Vitamin A metabolism in Streptococcus mutans 11SSST2
Subsystem of AGORA2 Streptococcus mutans 11SSST2, a genome-scale metabolic model of Streptococcus mutans 11SSST2, version 2.01. It holds 4 reactions and 5 genes.

1. Retinol Dehydrogenase (All-Trans), EC 1.1.1.1, 1.1.1.105
   NAD+ + All-trans-Retinol ⇌ H+ + NADH + All-trans-Retinal  (cytosol)
   Genes: SMU33_RS01495 or SMU33_RS00870

2. Retinol Isomerase (11-Cis), EC 5.2.1.7
   All-trans-Retinol ⇌ 11-cis-retinol  (cytosol)
   Genes: WP_002275042.1

3. Long-Chain-Alcohol O-Fatty-Acyltransferase, EC 2.3.1.75, 2.3.1.76, 2.3.1.135
   Palmitoyl-CoA (n-C16:0CoA) + 11-cis-retinol ⇌ 11-Cis-Retinyl-Palmitate + CoA  (cytosol)
   Genes: SMU33_RS05845 or WP_002265025.1

4. Acyl-CoA:retinol O-acyltransferase
   Acyl coenzyme A + All-trans-Retinol ⇌ Retinyl Ester + CoA + H+  (cytosol)
   Genes: SMU33_RS05845 or WP_002265025.1